Cardiolipin Biosynthesis CL(15:0/i-17:0/19:0/23:0) (SMP0301212)

Organism: Mus musculus
Category: Metabolite Pathway / Metabolic

Description:
Cardiolipin (CL) is an important component of the inner mitochondrial membrane where it constitutes about 20% of the total lipid composition. It is essential for the optimal function of numerous enzymes that are involved in mitochondrial energy metabolism (Wikipedia). Cardiolipin biosynthesis occurs mainly in the mitochondria, but there also exists an alternative synthesis route for CDP-diacylglycerol that takes place in the endoplasmic reticulum. This second route may supplement this pathway. All membrane-localized enzymes are coloured dark green in the image. First, dihydroxyacetone phosphate (or glycerone phosphate) from glycolysis is used by the cytosolic enzyme glycerol-3-phosphate dehydrogenase [NAD(+)] to synthesize sn-glycerol 3-phosphate. Second, the mitochondrial outer membrane enzyme glycerol-3-phosphate acyltransferase esterifies an acyl-group to the sn-1 position of sn-glycerol 3-phosphate to form 1-acyl-sn-glycerol 3-phosphate (lysophosphatidic acid or LPA). Third, the enzyme 1-acyl-sn-glycerol-3-phosphate acyltransferase converts LPA into phosphatidic acid (PA or 1,2-diacyl-sn-glycerol 3-phosphate) by esterifying an acyl-group to the sn-2 position of the glycerol backbone. PA is then transferred to the inner mitochondrial membrane to continue cardiolipin synthesis. Fourth, magnesium-dependent phosphatidate cytidylyltransferase catalyzes the conversion of PA into CDP-diacylglycerol. Fifth, CDP-diacylglycerol--glycerol-3-phosphate 3-phosphatidyltransferase synthesizes phosphatidylglycerophosphate (PGP). Sixth, phosphatidylglycerophosphatase and protein-tyrosine phosphatase dephosphorylates PGP to form phosphatidylglycerol (PG). Last, cardiolipin synthase catalyzes the synthesis of cardiolipin by transferring a phosphatidyl group from a second CDP-diacylglycerol to PG. It requires a divalent metal cation cofactor.

References:
PMID 3027100, PMID 3755721, PMID 3015943, PMID 1721057, PMID 16682971, PMID 16141072